One subsystem of blankName (saracardoso/Metabolic_Models), a genome-scale metabolic model of Homo sapiens: 572 reactions and 55 genes (part 2 of 4).

reaction | equation | compartment | EC | gene rule | PMID
5OHFVSGLUitr | 5-hydroxy-fluvastatin-glucuronide [cytosol] → 5-hydroxy-fluvastatin-glucuronide [endoplasmic reticulum] | several | - | - | - Closed in the default model.
6CSMVitr | 6'-beta-carboxy-simvastatin-lactone form [cytosol] → 6'-beta-carboxy-simvastatin-lactone form [endoplasmic reticulum] | several | - | - | - Closed in the default model.
6HMSMVitr | 6'-beta-hydroxy-methyl-simvastatin-lactone form [cytosol] → 6'-beta-hydroxy-methyl-simvastatin-lactone form [endoplasmic reticulum] | several | - | - | - Closed in the default model.
6OHFVSitr | 6-hydroxy-fluvastatin [cytosol] → 6-hydroxy-fluvastatin [endoplasmic reticulum] | several | - | - | - Closed in the default model.
6OHFVSGLUitr | 6-hydroxy-fluvastatin-glucuronide [cytosol] → 6-hydroxy-fluvastatin-glucuronide [endoplasmic reticulum] | several | - | - | - Closed in the default model.
AM1ACCSitr | AM1Ac (cyclosporine) [cytosol] → AM1Ac (cyclosporine) [endoplasmic reticulum] | several | - | - | - Closed in the default model.
AM1CGLCitr | AM1c-glucuronide (cyclosporine) [cytosol] → AM1c-glucuronide (cyclosporine) [endoplasmic reticulum] | several | - | - | - Closed in the default model.
CARIBUPGLU_Sitr | S-carboxy ibuprofen glucuronide [cytosol] → S-carboxy ibuprofen glucuronide [endoplasmic reticulum] | several | - | - | - Closed in the default model.
CRVSM31itr | cerivastatin-M31 [cytosol] → cerivastatin-M31 [endoplasmic reticulum] | several | - | - | - Closed in the default model.
DEOXFVSitx | deoxy-fluvastatin-dinor [cytosol] → deoxy-fluvastatin-dinor [peroxisome] | several | - | - | - Closed in the default model.
DESFVSitr | N-desisopropyl-fluvastatin [cytosol] → N-desisopropyl-fluvastatin [endoplasmic reticulum] | several | - | - | - Closed in the default model.
EPOXTACitr | 31-O-Desmethyl,19-Hydroxy,37, 39-Epoxy-tacrolimus [cytosol] → 31-O-Desmethyl,19-Hydroxy,37, 39-Epoxy-tacrolimus [endoplasmic reticulum] | several | - | - | - Closed in the default model.
FVSTETitr | des-isopropyl-dihydro-fluvastatin-tetranor [cytosol] → des-isopropyl-dihydro-fluvastatin-tetranor [endoplasmic reticulum] | several | - | - | - Closed in the default model.
glucuronidation of des-isopropyl-dihydro-fluvastatin-tetranor | UDP-glucuronate + des-isopropyl-dihydro-fluvastatin-tetranor → H+ + UDP + des-isopropyl-dihydro-fluvastatin-tetranor-glucuronide | endoplasmic reticulum | - | - | 8104114 Closed in the default model.
FVSTETGLUitr | des-isopropyl-dihydro-fluvastatin-tetranor-glucuronide [cytosol] → des-isopropyl-dihydro-fluvastatin-tetranor-glucuronide [endoplasmic reticulum] | several | - | - | - Closed in the default model.
GLC3MEACPitr | glucuronide-conjugate of 3-methoxy-acetaminophen [cytosol] → glucuronide-conjugate of 3-methoxy-acetaminophen [endoplasmic reticulum] | several | - | - | - Closed in the default model.
GTACMPitr | glucuronide-thiomethyl-acetaminophen conjugate [cytosol] → glucuronide-thiomethyl-acetaminophen conjugate [endoplasmic reticulum] | several | - | - | - Closed in the default model.
LSTN1GLUCitr | Losartan-N1-glucuronide [cytosol] → Losartan-N1-glucuronide [endoplasmic reticulum] | several | - | - | - Closed in the default model.
LSTNM1itr | Losartan-M1 [cytosol] → Losartan-M1 [endoplasmic reticulum] | several | - | - | - Closed in the default model.
LSTNM2itr | Losartan-M2 [cytosol] → Losartan-M2 [endoplasmic reticulum] | several | - | - | - Closed in the default model.
LSTNM4itr | Losartan-M4 (glucuronide derivative) [cytosol] → Losartan-M4 (glucuronide derivative) [endoplasmic reticulum] | several | - | - | - Closed in the default model.
LSTNM5itr | Losartan-M5 [cytosol] → Losartan-M5 [endoplasmic reticulum] | several | - | - | - Closed in the default model.
NDERSVitr | N-desmethyl-rosuvastatin [cytosol] → N-desmethyl-rosuvastatin [endoplasmic reticulum] | several | - | - | - Closed in the default model.
PTVSTM3itr | pitavastatin-M3 [cytosol] → pitavastatin-M3 [endoplasmic reticulum] | several | - | - | - Closed in the default model.
RSVLACitr | rosuvastatin-5S-lactone [cytosol] → rosuvastatin-5S-lactone [endoplasmic reticulum] | several | - | - | - Closed in the default model.
TMDM3itr | Torasemide-M3 [cytosol] → Torasemide-M3 [endoplasmic reticulum] | several | - | - | - Closed in the default model.
TMDM5itr | Torasemide-M5 [cytosol] → Torasemide-M5 [endoplasmic reticulum] | several | - | - | - Closed in the default model.
TSACMGLUCitr | thiomethyl-sulphoxide-acetaminophen-glucuronide [cytosol] → thiomethyl-sulphoxide-acetaminophen-glucuronide [endoplasmic reticulum] | several | - | - | - Closed in the default model.
H2O2itr | H2O2 [endoplasmic reticulum] → H2O2 [cytosol] | several | - | - | - Closed in the default model.
UDPRIBc | H2O + NAD+ + UDP-glucuronate → CO2 + NADH + udp-ribose | cytosol | - | - | - Closed in the default model.
PAPSitr | PAPS [endoplasmic reticulum] → PAPS [cytosol] | several | - | - | - Closed in the default model.
sulphation of acetaminophen in hepatocytes | PAPS + acetaminophen/paracetamol → H+ + PAP + sulphate-conjugate-acetaminophen | cytosol | 2.8.2.1 | SULT1A1 | 2088871, 11535246, 9194521, 11215692
efflux of acetaminophen-sulphate into hepatic vein | ATP [cytosol] + H2O [cytosol] + sulphate-conjugate-acetaminophen [cytosol] → ADP [cytosol] + H+ [cytosol] + Pi [cytosol] + sulphate-conjugate-acetaminophen [extracellular] | several | - | ABCC3 or ABCC4 | 17640958
conjugation of cyclosporine with sulphate for excretion in hepatocytes | PAPS + cyclosporine → H+ + PAP + cyclosporine-sulphate | cytosol | - | - | 8361996 Closed in the default model.
efflux of cyclosporine-sulphate into bile | ATP [cytosol] + H2O [cytosol] + cyclosporine-sulphate [cytosol] → ADP [cytosol] + H+ [cytosol] + Pi [cytosol] + cyclosporine-sulphate [extracellular] | several | - | - | 8361996, 8595701, 3276417, 1788988 Closed in the default model.
efflux of cyclosporine-sulphate into hepatic vein | cyclosporine-sulphate [cytosol] → cyclosporine-sulphate [extracellular] | several | - | - | 8361996, 8595701, 3276417, 1788988 Closed in the default model.
sulphation of thiomethyl-acetaminophen conjugate in hepatocytes | PAPS + thiomethyl-conjugate-acetaminophen → H+ + PAP + sulphate-conjugate of thiomethyl-acetaminophen | cytosol | - | - | 1026559 Closed in the default model.
efflux of sulphate-thiomethyl-acetaminophen conjugate into hepatic vein | ATP [cytosol] + H2O [cytosol] + sulphate-conjugate of thiomethyl-acetaminophen [cytosol] → ADP [cytosol] + H+ [cytosol] + Pi [cytosol] + sulphate-conjugate of thiomethyl-acetaminophen [extracellular] | several | - | - | 1026559, 11215692 Closed in the default model.
sulphation of thiomethyl-sulphoxide-conjugate of acetaminophen in hepatocytes | PAPS + thiomethyl-sulphoxide-conjugate-acetaminophen → H+ + PAP + thiomethyl-sulphoxide-acetaminophen-sulphate | cytosol | - | - | 1026559 Closed in the default model.
efflux of thiomethyl-sulphoxide-acetaminophen-sulphate into hepatic vein | ATP [cytosol] + H2O [cytosol] + thiomethyl-sulphoxide-acetaminophen-sulphate [cytosol] → ADP [cytosol] + H+ [cytosol] + Pi [cytosol] + thiomethyl-sulphoxide-acetaminophen-sulphate [extracellular] | several | - | - | 1026559, 11215692 Closed in the default model.
oxidation of tacrolimus in hepatocytes | H+ + NADPH + O2 + Tacrolimus → H2O + NADP+ + 12-HT or M-VI, 12-hydroxy tacrolimus | endoplasmic reticulum | 1.14.13.-, 1.14.14.1 | CYP3A5 or CYP3A4 | 16501005, 12190331, 7536652, 1382896, 17965516 Closed in the default model.
12HTACRitr | 12-HT or M-VI, 12-hydroxy tacrolimus [endoplasmic reticulum] → 12-HT or M-VI, 12-hydroxy tacrolimus [cytosol] | several | - | - | - Closed in the default model.
efflux of 12-hydroxy tacrolimus into intestinal lumen by ABC transporter | ATP [cytosol] + H2O [cytosol] + 12-HT or M-VI, 12-hydroxy tacrolimus [cytosol] → ADP [cytosol] + H+ [cytosol] + Pi [cytosol] + 12-HT or M-VI, 12-hydroxy tacrolimus [extracellular] | several | - | - | 12190331 Closed in the default model.
exit of 12-hydroxy tacrolimus into portal blood | 12-HT or M-VI, 12-hydroxy tacrolimus [cytosol] → 12-HT or M-VI, 12-hydroxy tacrolimus [extracellular] | several | - | - | 12676880, 8732283, 12676880 Closed in the default model.
demethylation of 13-O-desmethyl-tacrolimus to 13,31-O-Didesmethyl-tacrolimus in hepatocytes | H+ + SAH + 13-O-desmethyl tacrolimus, 13-DMT or M-I → SAM + 13,31-O-Didesmethyl-tacrolimus | endoplasmic reticulum | - | - | 12190331, 7536652, 17965516 Closed in the default model.
13HTACRitr | 13,31-O-Didesmethyl-tacrolimus [endoplasmic reticulum] → 13,31-O-Didesmethyl-tacrolimus [cytosol] | several | - | - | - Closed in the default model.
efflux of 13,31-O-Didesmethyl-tacrolimus into bile | ATP [cytosol] + H2O [cytosol] + 13,31-O-Didesmethyl-tacrolimus [cytosol] → ADP [cytosol] + H+ [cytosol] + Pi [cytosol] + 13,31-O-Didesmethyl-tacrolimus [extracellular] | several | - | - | 10348790, 17965516, 12190331, 7534100 Closed in the default model.
exit of 13,31-O-Didesmethyl-tacrolimus into hepatic vein | 13,31-O-Didesmethyl-tacrolimus [cytosol] → 13,31-O-Didesmethyl-tacrolimus [extracellular] | several | - | - | 10348790, 17965516, 12190331, 7534100 Closed in the default model.
demethylation of 31-O-desmethyl-tacrolimus to 13,31-O-Didesmethyl-tacrolimus in hepatocytes | H+ + SAH + 31-DMT or M-II, 31-O-desmethyl tacrolimus → SAM + 13,31-O-Didesmethyl-tacrolimus | endoplasmic reticulum | - | - | 12190331, 7536652, 17965516 Closed in the default model.
demthylation of tacrolimus to 13-O-desmethyl tacrolimus in hepatocytes | H+ + SAH + Tacrolimus → SAM + 13-O-desmethyl tacrolimus, 13-DMT or M-I | endoplasmic reticulum | - | - | 16501005, 12190331, 7536652, 1382896 Closed in the default model.
demthylation of 13-O-desmethyl tacrolimus to 13,15-O-didesmethyl tacrolimus in hepatocytes | H+ + SAH + 13-O-desmethyl tacrolimus, 13-DMT or M-I → SAM + 13,15-O-didesmethyl tacrolimus | endoplasmic reticulum | - | - | 16501005, 12190331, 7536652, 1382896 Closed in the default model.
1513TACRitr | 13,15-O-didesmethyl tacrolimus [endoplasmic reticulum] → 13,15-O-didesmethyl tacrolimus [cytosol] | several | - | - | - Closed in the default model.
efflux of 13,15-O-didesmethyl tacrolimus into intestinal lumen by ABC transporter | ATP [cytosol] + H2O [cytosol] + 13,15-O-didesmethyl tacrolimus [cytosol] → ADP [cytosol] + H+ [cytosol] + Pi [cytosol] + 13,15-O-didesmethyl tacrolimus [extracellular] | several | - | - | 12190331 Closed in the default model.
exit of 13,15-O-didesmethyl tacrolimus into portal blood | 13,15-O-didesmethyl tacrolimus [cytosol] → 13,15-O-didesmethyl tacrolimus [extracellular] | several | - | - | 12676880, 8732283, 12676880 Closed in the default model.
13DMTitr | 13-O-desmethyl tacrolimus, 13-DMT or M-I [endoplasmic reticulum] → 13-O-desmethyl tacrolimus, 13-DMT or M-I [cytosol] | several | - | - | - Closed in the default model.
efflux of 13-O-desmethyl tacrolimus into intestinal lumen by ABC transporter | ATP [cytosol] + H2O [cytosol] + 13-O-desmethyl tacrolimus, 13-DMT or M-I [cytosol] → ADP [cytosol] + H+ [cytosol] + Pi [cytosol] + 13-O-desmethyl tacrolimus, 13-DMT or M-I [extracellular] | several | - | - | 12190331 Closed in the default model.
exit of 13-O-desmethyl tacrolimus into portal blood | 13-O-desmethyl tacrolimus, 13-DMT or M-I [cytosol] → 13-O-desmethyl tacrolimus, 13-DMT or M-I [extracellular] | several | - | - | 12676880, 8732283, 12676880 Closed in the default model.
oxidation of 4-OH-midazolam to 1,4-Dihydroxy-midazolam in hepatocytes | H+ + NADPH + O2 + 4-OH-midazolam → H2O + NADP+ + 1,4-Dihydroxy-midazolam | endoplasmic reticulum | 1.14.13.-, 1.14.14.1 | CYP3A5 or CYP3A4 | 8689807, 3196361, 8185679, 18256203, 17635335 Closed in the default model.
14HMDZitr | 1,4-Dihydroxy-midazolam [endoplasmic reticulum] → 1,4-Dihydroxy-midazolam [cytosol] | several | - | - | - Closed in the default model.
efflux of 1,4-Dihydroxy-midazolam into hepatic vein | 1,4-Dihydroxy-midazolam [cytosol] → 1,4-Dihydroxy-midazolam [extracellular] | several | - | - | 18256203, 7199324 Closed in the default model.
oxidation of 1-OH-midazolam to 1,4-Dihydroxy-midazolam in hepatocytes | H+ + NADPH + O2 + 1'-OH-midazolam → H2O + NADP+ + 1,4-Dihydroxy-midazolam | endoplasmic reticulum | 1.14.13.-, 1.14.14.1 | CYP3A5 or CYP3A4 | 8689807, 3196361, 8185679, 18256203, 17635335 Closed in the default model.
demthylation of 15-O-desmethyl tacrolimus to 13,15-O-didesmethyl tacrolimus in hepatocytes | H+ + SAH + 15-DMT or M-III, 15-O-desmethyl tacrolimus → SAM + 13,15-O-didesmethyl tacrolimus | endoplasmic reticulum | - | - | 12190331, 7536652, 17965516 Closed in the default model.
demethylation of 15-O-desmethyl tacrolimus to 15, 31-O-Didesmethyl-tacrolimus in hepatocytes | H+ + SAH + 15-DMT or M-III, 15-O-desmethyl tacrolimus → SAM + 15,31-O-Didesmethyl-tacrolimus | endoplasmic reticulum | - | - | 12190331, 7536652, 17965516 Closed in the default model.
1531TACRitr | 15,31-O-Didesmethyl-tacrolimus [endoplasmic reticulum] → 15,31-O-Didesmethyl-tacrolimus [cytosol] | several | - | - | - Closed in the default model.
efflux of 15, 31-O-Didesmethyl-tacrolimus into bile | ATP [cytosol] + H2O [cytosol] + 15,31-O-Didesmethyl-tacrolimus [cytosol] → ADP [cytosol] + H+ [cytosol] + Pi [cytosol] + 15,31-O-Didesmethyl-tacrolimus [extracellular] | several | - | - | 10348790, 17965516, 12190331, 7534100 Closed in the default model.
exit of 15, 31-O-Didesmethyl-tacrolimus into hepatic vein | 15,31-O-Didesmethyl-tacrolimus [cytosol] → 15,31-O-Didesmethyl-tacrolimus [extracellular] | several | - | - | 10348790, 17965516, 12190331, 7534100 Closed in the default model.
demethylation of 31-O-desmethyl tacrolimus to 15, 31-O-Didesmethyl-tacrolimus in hepatocytes | H+ + SAH + 31-DMT or M-II, 31-O-desmethyl tacrolimus → SAM + 15,31-O-Didesmethyl-tacrolimus | endoplasmic reticulum | - | - | 12190331, 7536652, 17965516 Closed in the default model.
demethylation of tacrolimus to 15-O-desmethyl tacrolimus in hepatocytes | H+ + SAH + Tacrolimus → SAM + 15-DMT or M-III, 15-O-desmethyl tacrolimus | endoplasmic reticulum | - | - | 16501005, 12190331, 7536652, 1382896 Closed in the default model.
15DMTitr | 15-DMT or M-III, 15-O-desmethyl tacrolimus [endoplasmic reticulum] → 15-DMT or M-III, 15-O-desmethyl tacrolimus [cytosol] | several | - | - | - Closed in the default model.
efflux of 15-O-desmethyl tacrolimus into intestinal lumen by ABC transporter | ATP [cytosol] + H2O [cytosol] + 15-DMT or M-III, 15-O-desmethyl tacrolimus [cytosol] → ADP [cytosol] + H+ [cytosol] + Pi [cytosol] + 15-DMT or M-III, 15-O-desmethyl tacrolimus [extracellular] | several | - | - | 12190331 Closed in the default model.
exit of 15-O-desmethyl tacrolimus into portal blood | 15-DMT or M-III, 15-O-desmethyl tacrolimus [cytosol] → 15-DMT or M-III, 15-O-desmethyl tacrolimus [extracellular] | several | - | - | 12676880, 8732283, 12676880 Closed in the default model.
glucuronidation of 1-OH-midazolam in enterocytes | UDP-glucuronate + 1'-OH-midazolam → H+ + UDP + 1'-OH-midazolam-glucuronide | endoplasmic reticulum | - | UGT2B4 or UGT2B7 or UGT1A4 | 17998299 Closed in the default model.
1HMDGLUCitr | 1'-OH-midazolam-glucuronide [endoplasmic reticulum] → 1'-OH-midazolam-glucuronide [cytosol] | several | - | - | - Closed in the default model.
oxidation of midazolam to 1-OH-midazolam in hepatocytes | H+ + NADPH + O2 + Midazolam → H2O + NADP+ + 1'-OH-midazolam | endoplasmic reticulum | 1.14.13.-, 1.14.14.1 | CYP3A5 or CYP3A4 | 8689807, 3196361, 8185679, 18256203, 17635335 Closed in the default model.
1OHMDZitr | 1'-OH-midazolam [endoplasmic reticulum] → 1'-OH-midazolam [cytosol] | several | - | - | - Closed in the default model.
efflux of 1-OH-midazolam into portal blood | 1'-OH-midazolam [cytosol] → 1'-OH-midazolam [extracellular] | several | - | - | 17498391 Closed in the default model.
conversion of 2-hydroxy-atorvastatin-acid to its lactone form in hepatocytes | ATP + 2-hydroxy-atorvastatin-acid / ortho-hydroxy-atorvastatin acid → AMP + PPi + 2-hydroxy-atorvastatin-lactone / ortho-hydroxy-atorvastatin lactone | cytosol | - | - | 11038166, 14531725, 11950779 Closed in the default model.
conversion of 2-hydroxy-atorvastatin-lactone to its acid form in hepatocytes | H2O + 2-hydroxy-atorvastatin-lactone / ortho-hydroxy-atorvastatin lactone → H+ + 2-hydroxy-atorvastatin-acid / ortho-hydroxy-atorvastatin acid | cytosol | 3.1.1.2 | PON3 | 11038166, 14531725, 11950779 Closed in the default model.
efflux of 2-hydroxy-atorvastatin-acid into bile | ATP [cytosol] + H2O [cytosol] + 2-hydroxy-atorvastatin-acid / ortho-hydroxy-atorvastatin acid [cytosol] → ADP [cytosol] + H+ [cytosol] + Pi [cytosol] + 2-hydroxy-atorvastatin-acid / ortho-hydroxy-atorvastatin acid [extracellular] | several | - | ABCC2 or ABCB1 | 17470524, 16258024 Closed in the default model.
uptake of 2-hydroxy-atorvastatin-acid into hepatocytes | HCO3- [cytosol] + 2-hydroxy-atorvastatin-acid / ortho-hydroxy-atorvastatin acid [extracellular] → HCO3- [extracellular] + 2-hydroxy-atorvastatin-acid / ortho-hydroxy-atorvastatin acid [cytosol] | several | - | SLCO1B1 or SLCO2B1 | - Closed in the default model.
efflux of 2-hydroxy-atorvastatin-acid into portal blood | 2-hydroxy-atorvastatin-acid / ortho-hydroxy-atorvastatin acid [cytosol] → 2-hydroxy-atorvastatin-acid / ortho-hydroxy-atorvastatin acid [extracellular] | several | - | - | 14531725, 9804052, 12036392, 18720283 Closed in the default model.
efflux of 2-hydroxy-atorvastatin-lactone into bile | ATP [cytosol] + H2O [cytosol] + 2-hydroxy-atorvastatin-lactone / ortho-hydroxy-atorvastatin lactone [cytosol] → ADP [cytosol] + H+ [cytosol] + Pi [cytosol] + 2-hydroxy-atorvastatin-lactone / ortho-hydroxy-atorvastatin lactone [extracellular] | several | - | ABCC2 or ABCB1 | 17470524, 16258024 Closed in the default model.
uptake of 2-hydroxy-atorvastatin-lactone into hepatocytes | HCO3- [cytosol] + 2-hydroxy-atorvastatin-lactone / ortho-hydroxy-atorvastatin lactone [extracellular] → HCO3- [extracellular] + 2-hydroxy-atorvastatin-lactone / ortho-hydroxy-atorvastatin lactone [cytosol] | several | - | SLCO1B1 or SLCO2B1 | - Closed in the default model.
efflux of 2-hydroxy-atorvastatin-lactone into portal blood | 2-hydroxy-atorvastatin-lactone / ortho-hydroxy-atorvastatin lactone [cytosol] → 2-hydroxy-atorvastatin-lactone / ortho-hydroxy-atorvastatin lactone [extracellular] | several | - | - | 14531725, 9804052, 12036392, 18720283 Closed in the default model.
glucuronidation of 2-hydroxy-atorvastatin-acid in hepatocytes | UDP-glucuronate + 2-hydroxy-atorvastatin-acid / ortho-hydroxy-atorvastatin acid → UDP + 2-hydroxy-atorvastatin-acyl-glucuronide | endoplasmic reticulum | 2.4.1.17 | UGT1A3 or UGT1A4 | 17470524, 16258024 Closed in the default model.
2HATVACIDGLUCitr | 2-hydroxy-atorvastatin-acyl-glucuronide [endoplasmic reticulum] → 2-hydroxy-atorvastatin-acyl-glucuronide [cytosol] | several | - | - | - Closed in the default model.
efflux of 2-hydroxy-atorvastatin-acyl-glucuronide into bile | ATP [cytosol] + H2O [cytosol] + 2-hydroxy-atorvastatin-acyl-glucuronide [cytosol] → ADP [cytosol] + H+ [cytosol] + Pi [cytosol] + 2-hydroxy-atorvastatin-acyl-glucuronide [extracellular] | several | - | ABCC2 or ABCB1 | 17470524, 16258024 Closed in the default model.
oxidation of atorvastatin acid to 2-hydroxy-atorvastatin-acid in hepatocytes | H+ + NADPH + O2 + atorvastatin-acid → H2O + NADP+ + 2-hydroxy-atorvastatin-acid / ortho-hydroxy-atorvastatin acid | endoplasmic reticulum | 1.14.13.-, 1.14.14.1 | CYP3A5 or CYP2C8 or CYP3A4 | 14531725, 9804052, 12036392, 15998357, 16388406, 18720283 Closed in the default model.
2HATVACIDitr | 2-hydroxy-atorvastatin-acid / ortho-hydroxy-atorvastatin acid [endoplasmic reticulum] → 2-hydroxy-atorvastatin-acid / ortho-hydroxy-atorvastatin acid [cytosol] | several | - | - | - Closed in the default model.
glucuronidation of 2-hydroxy-atorvastatin-lactone in hepatocytes | UDP-glucuronate + 2-hydroxy-atorvastatin-lactone / ortho-hydroxy-atorvastatin lactone → H+ + UDP + 2-hydroxy-atorvastatin-lactone-glucuronide | endoplasmic reticulum | 2.4.1.17 | UGT1A3 or UGT1A4 | 17470524, 16258024 Closed in the default model.
2HATVLACGLUCitr | 2-hydroxy-atorvastatin-lactone-glucuronide [endoplasmic reticulum] → 2-hydroxy-atorvastatin-lactone-glucuronide [cytosol] | several | - | - | - Closed in the default model.
efflux of 2-hydroxy-atorvastatin-lactone-glucuronide into bile | ATP [cytosol] + H2O [cytosol] + 2-hydroxy-atorvastatin-lactone-glucuronide [cytosol] → ADP [cytosol] + H+ [cytosol] + Pi [cytosol] + 2-hydroxy-atorvastatin-lactone-glucuronide [extracellular] | several | - | ABCC2 or ABCB1 | 17470524, 16258024 Closed in the default model.
oxidation of atorvastatin lactone to 2-hydroxy-atorvastatin-lactone in hepatocytes | H+ + NADPH + O2 + atorvastatin-lactone → H2O + NADP+ + 2-hydroxy-atorvastatin-lactone / ortho-hydroxy-atorvastatin lactone | endoplasmic reticulum | 1.14.13.-, 1.14.14.1 | CYP3A5 or CYP3A4 | 14531725, 9804052, 12036392, 15998357, 16388406, 18720283 Closed in the default model.
demethylation of tacrolimus to 31-O-desmethyl tacrolimus in hepatocytes | H+ + SAH + Tacrolimus → SAM + 31-DMT or M-II, 31-O-desmethyl tacrolimus | endoplasmic reticulum | - | - | 16501005, 12190331, 7536652, 1382896 Closed in the default model.
31DMTitr | 31-DMT or M-II, 31-O-desmethyl tacrolimus [endoplasmic reticulum] → 31-DMT or M-II, 31-O-desmethyl tacrolimus [cytosol] | several | - | - | - Closed in the default model.
efflux of 31-O-desmethyl tacrolimus into intestinal lumen by ABC transporter | ATP [cytosol] + H2O [cytosol] + 31-DMT or M-II, 31-O-desmethyl tacrolimus [cytosol] → ADP [cytosol] + H+ [cytosol] + Pi [cytosol] + 31-DMT or M-II, 31-O-desmethyl tacrolimus [extracellular] | several | - | - | 12190331 Closed in the default model.
exit of 31-O-desmethyl tacrolimus into portal blood | 31-DMT or M-II, 31-O-desmethyl tacrolimus [cytosol] → 31-DMT or M-II, 31-O-desmethyl tacrolimus [extracellular] | several | - | - | 12676880, 8732283, 12676880 Closed in the default model.
conversion of pravastatin to 3-alpha-5-beta-dihydroxy pravastatin in entercoytes | H+ + 2 NADPH + 2 O2 + pravastatin → 2 H2O + 2 NADP+ + 3'-alpha,5'beta-dihydroxy-pravastatin / 3'-alpha5'beta6'beta-trihydroxy pravastatin | endoplasmic reticulum | 1.14.13.- | CYP3A4 | 9929499, 1680649, 9804052, 11192473 Closed in the default model.
35DHPVSitr | 3'-alpha,5'beta-dihydroxy-pravastatin / 3'-alpha5'beta6'beta-trihydroxy pravastatin [endoplasmic reticulum] → 3'-alpha,5'beta-dihydroxy-pravastatin / 3'-alpha5'beta6'beta-trihydroxy pravastatin [cytosol] | several | - | - | - Closed in the default model.
3-alpha-5-beta-dihydroxy pravastatin exit into portal blood | 3'-alpha,5'beta-dihydroxy-pravastatin / 3'-alpha5'beta6'beta-trihydroxy pravastatin [cytosol] → 3'-alpha,5'beta-dihydroxy-pravastatin / 3'-alpha5'beta6'beta-trihydroxy pravastatin [extracellular] | several | - | - | 11192473 Closed in the default model.
uptake of 3-alpha-5-beta-dihydroxy pravastatin by hepatocytes | HCO3- [cytosol] + 3'-alpha,5'beta-dihydroxy-pravastatin / 3'-alpha5'beta6'beta-trihydroxy pravastatin [extracellular] → HCO3- [extracellular] + 3'-alpha,5'beta-dihydroxy-pravastatin / 3'-alpha5'beta6'beta-trihydroxy pravastatin [cytosol] | several | - | SLCO1B1 or SLCO2B1 | 17177112 Closed in the default model.
formation of 3,5-dihydrodoil simvastatin | H+ + NADPH + O2 + simvastatin lactone form → NADP+ + 3',5'-dihydrodiol-simvastatin-lactone form | endoplasmic reticulum | 1.14.13.-, 1.14.14.1 | CYP2D6 or CYP3A5 or CYP2C8 or CYP3A4 | 9321523 Closed in the default model.
35DSMVitr | 3',5'-dihydrodiol-simvastatin-lactone form [endoplasmic reticulum] → 3',5'-dihydrodiol-simvastatin-lactone form [cytosol] | several | - | - | - Closed in the default model.
efflux of 3,5-dihydrodiol-simvastatin-lactone form into bile | ATP [cytosol] + H2O [cytosol] + 3',5'-dihydrodiol-simvastatin-lactone form [cytosol] → ADP [cytosol] + H+ [cytosol] + Pi [cytosol] + 3',5'-dihydrodiol-simvastatin-lactone form [extracellular] | several | - | - | - Closed in the default model.
conversion of 3-hydroxy-lovastatin lactone to acid form | H2O + 3''-hydroxy-lovastatin lactone form → H+ + 3''-hydroxy-lovastatin acid form | cytosol | 3.1.1.2 | PON3 | 1929403 Closed in the default model.
release of 3-hydroxy-lovastatin acid form into bile | ATP [cytosol] + H2O [cytosol] + 3''-hydroxy-lovastatin acid form [cytosol] → ADP [cytosol] + H+ [cytosol] + Pi [cytosol] + 3''-hydroxy-lovastatin acid form [extracellular] | several | - | - | 1929403 Closed in the default model.
oxidation of pravastatin to 3-hydroxy pravastatin in hepatocytes | H+ + NADPH + O2 + pravastatin → H2O + NADP+ + 3'-S-hydroxy-pravastatin | endoplasmic reticulum | 1.14.13.-, 1.14.13.30 | CYP3A4 or CYP4F2 or CYP4F3 | 9929499, 1680649, 9804052, 11192473 Closed in the default model.
3HPVSitr | 3'-S-hydroxy-pravastatin [endoplasmic reticulum] → 3'-S-hydroxy-pravastatin [cytosol] | several | - | - | - Closed in the default model.
efflux of 3-S-hydroxy-pravastatin into bile | ATP [cytosol] + H2O [cytosol] + 3'-S-hydroxy-pravastatin [cytosol] → ADP [cytosol] + H+ [cytosol] + Pi [cytosol] + 3'-S-hydroxy-pravastatin [extracellular] | several | - | ABCC2 or ABCB11 or ABCG2 | 16714062, 17177112 Closed in the default model.
uptake of 3-hydroxy pravastatin by hepatocytes | HCO3- [cytosol] + 3'-S-hydroxy-pravastatin [extracellular] → HCO3- [extracellular] + 3'-S-hydroxy-pravastatin [cytosol] | several | - | SLCO1B1 or SLCO2B1 | 17177112 Closed in the default model.
3-hydroxy pravastatin exit into portal blood | 3'-S-hydroxy-pravastatin [cytosol] → 3'-S-hydroxy-pravastatin [extracellular] | several | - | - | 11192473 Closed in the default model.
3HPVSCOAhc | ATP + CoA + 3'-S-hydroxy-pravastatin → AMP + PPi + 3'-S-hydroxy-pravastatin-CoA | cytosol | - | - | - Closed in the default model.
conversion of 3-hydroxy simvastatin lactone to acid form | H2O + 3'-hydroxy-simvastatin-lactone form → H+ + 3'-hydroxy-simvastatin-acid form | cytosol | 3.1.1.2 | PON3 | 1976071, 9321523 Closed in the default model.
efflux of 3-hydroxy-simvastatin-acid form into bile | ATP [cytosol] + H2O [cytosol] + 3'-hydroxy-simvastatin-acid form [cytosol] → ADP [cytosol] + H+ [cytosol] + Pi [cytosol] + 3'-hydroxy-simvastatin-acid form [extracellular] | several | - | - | - Closed in the default model.
acid catalyzed rearrangement of 6-beta-hydroxy-simvastatin to 3-hydroxy simvastatin | 6'-beta-hydroxy simvastatin lactone → 3'-hydroxy-simvastatin-lactone form | endoplasmic reticulum | 1.14.13.-, 1.14.14.1 | CYP2D6 or CYP3A5 or CYP2C8 or CYP3A4 | 9321523, 9804052, 1976071, 1971563, 15998357, 9217719, 16388406 Closed in the default model.
3HSMVitr | 3'-hydroxy-simvastatin-lactone form [endoplasmic reticulum] → 3'-hydroxy-simvastatin-lactone form [cytosol] | several | - | - | - Closed in the default model.
isomerization of pravastatin to 3-alpha-iso-pravastatin in hepatocytes | pravastatin → 3-alpha-iso-pravastatin | cytosol | - | - | 9929499, 1680649, 11192473, 9804052 Closed in the default model.
oxidation of acetaminophen to 3-OH-acetaminophen in hepatocytes | H+ + NADPH + O2 + acetaminophen/paracetamol → H2O + NADP+ + 3-hydroxy-acetaminophen | endoplasmic reticulum | 1.14.13.- | CYP2E1 or CYP2A6 | 11095574 Closed in the default model.
excretion of 4-beta-OH-gliclazide into bile | ATP [cytosol] + H2O [cytosol] + 4-beta-OH-gliclazide [cytosol] → ADP [cytosol] + H+ [cytosol] + Pi [cytosol] + 4-beta-OH-gliclazide [extracellular] | several | - | - | 1794262 Closed in the default model.
oxidation of gliclazide to 4-beta-OH-gliclazide in hepatocytes | H+ + NADPH + O2 + Gliclazide → H2O + NADP+ + 4-beta-OH-gliclazide | endoplasmic reticulum | - | - | 18204476, 1794262, 17517049, 8825191, 3984386 Closed in the default model.
4BHGLZitr | 4-beta-OH-gliclazide [endoplasmic reticulum] → 4-beta-OH-gliclazide [cytosol] | several | - | - | - Closed in the default model.
excretion of 4-beta-OH-gliclazide into hepatic vein | 4-beta-OH-gliclazide [cytosol] → 4-beta-OH-gliclazide [extracellular] | several | - | - | 8825191 Closed in the default model.
oxidation of atorvastatin acid to 4-hydroxy-atorvastatin-acid in hepatocytes | H+ + NADPH + O2 + atorvastatin-acid → H2O + NADP+ + 4-hydroxy-atorvastatin-acid / para-hydroxy-atorvastatin acid | endoplasmic reticulum | 1.14.13.-, 1.14.14.1 | CYP3A5 or CYP2C8 or CYP3A4 | 14531725, 9804052, 12036392, 15998357, 16388406, 18720283 Closed in the default model.
4HATVACIDitr | 4-hydroxy-atorvastatin-acid / para-hydroxy-atorvastatin acid [endoplasmic reticulum] → 4-hydroxy-atorvastatin-acid / para-hydroxy-atorvastatin acid [cytosol] | several | - | - | - Closed in the default model.
efflux of 4-hydroxy-atorvastatin-acid into bile | ATP [cytosol] + H2O [cytosol] + 4-hydroxy-atorvastatin-acid / para-hydroxy-atorvastatin acid [cytosol] → ADP [cytosol] + H+ [cytosol] + Pi [cytosol] + 4-hydroxy-atorvastatin-acid / para-hydroxy-atorvastatin acid [extracellular] | several | - | ABCC2 or ABCB1 | 17470524, 16258024 Closed in the default model.
uptake of 4-hydroxy-atorvastatin-acid into hepatocytes | HCO3- [cytosol] + 4-hydroxy-atorvastatin-acid / para-hydroxy-atorvastatin acid [extracellular] → HCO3- [extracellular] + 4-hydroxy-atorvastatin-acid / para-hydroxy-atorvastatin acid [cytosol] | several | - | SLCO1B1 or SLCO2B1 | - Closed in the default model.
efflux of 4-hydroxy-atorvastatin-acid into portal blood | 4-hydroxy-atorvastatin-acid / para-hydroxy-atorvastatin acid [cytosol] → 4-hydroxy-atorvastatin-acid / para-hydroxy-atorvastatin acid [extracellular] | several | - | - | 14531725, 9804052, 12036392, 18720283 Closed in the default model.
conversion of 4-hydroxy-atorvastatin-lactone to its acid form in hepatocytes | ATP + 4-hydroxy-atorvastatin-acid / para-hydroxy-atorvastatin acid → AMP + PPi + 4-hydroxy-atorvastatin-lactone / para-hydroxy-atorvastatin lactone | cytosol | - | - | 11038166, 14531725, 11950779 Closed in the default model.
conversion of 4-hydroxy-atorvastatin-lactone to its acid form in hepatocytes | H2O + 4-hydroxy-atorvastatin-lactone / para-hydroxy-atorvastatin lactone → H+ + 4-hydroxy-atorvastatin-acid / para-hydroxy-atorvastatin acid | cytosol | 3.1.1.2 | PON3 | 11038166, 14531725, 11950779 Closed in the default model.
efflux of 4-hydroxy-atorvastatin-lactone into bile | ATP [cytosol] + H2O [cytosol] + 4-hydroxy-atorvastatin-lactone / para-hydroxy-atorvastatin lactone [cytosol] → ADP [cytosol] + H+ [cytosol] + Pi [cytosol] + 4-hydroxy-atorvastatin-lactone / para-hydroxy-atorvastatin lactone [extracellular] | several | - | ABCC2 or ABCB1 | 17470524, 16258024 Closed in the default model.
uptake of 4-hydroxy-atorvastatin-lactone into hepatocytes | HCO3- [cytosol] + 4-hydroxy-atorvastatin-lactone / para-hydroxy-atorvastatin lactone [extracellular] → HCO3- [extracellular] + 4-hydroxy-atorvastatin-lactone / para-hydroxy-atorvastatin lactone [cytosol] | several | - | SLCO1B1 or SLCO2B1 | - Closed in the default model.
efflux of 4-hydroxy-atorvastatin-lactone into portal blood | 4-hydroxy-atorvastatin-lactone / para-hydroxy-atorvastatin lactone [cytosol] → 4-hydroxy-atorvastatin-lactone / para-hydroxy-atorvastatin lactone [extracellular] | several | - | - | 14531725, 9804052, 12036392, 18720283 Closed in the default model.
oxidation of atorvastatin lactone to 4-hydroxy-atorvastatin-lactone in hepatocytes | H+ + NADPH + O2 + atorvastatin-lactone → H2O + NADP+ + 4-hydroxy-atorvastatin-lactone / para-hydroxy-atorvastatin lactone | endoplasmic reticulum | 1.14.13.-, 1.14.14.1 | CYP3A5 or CYP3A4 | 14531725, 9804052, 12036392, 15998357, 16388406, 18720283 Closed in the default model.
4HATVLACitr | 4-hydroxy-atorvastatin-lactone / para-hydroxy-atorvastatin lactone [endoplasmic reticulum] → 4-hydroxy-atorvastatin-lactone / para-hydroxy-atorvastatin lactone [cytosol] | several | - | - | - Closed in the default model.

Subsystem: Drug metabolism